Pathway: Novobiocin biosynthesis - Helicobacter pylori SouthAfrica7
KEGG pathway hes00401
Organism: Helicobacter pylori SouthAfrica7 (Prokaryotes > Bacteria > Campylobacterota > Helicobacter)
The steps and any description are KEGG's general ones. This genome's genes are matched to them by orthology.
Class: Metabolism > Biosynthesis of other secondary metabolites

Reactions:
- L-Tyrosine <=> 3-(4-Hydroxyphenyl)pyruvate. L-Tyrosine + 2-Oxoglutarate <=> 3-(4-Hydroxyphenyl)pyruvate + L-Glutamate (R00734, EC 2.6.1.1). Catalysed by aspartate aminotransferase: HPSA_03195.
- Prephenate => 3-(4-Hydroxyphenyl)pyruvate. Prephenate + NAD+ <=> 3-(4-Hydroxyphenyl)pyruvate + CO2 + NADH + H+ (R01728, EC 1.3.1.12). Catalysed by prephenate dehydrogenase: HPSA_07480.

Compounds on the reference map, across all species:
L-Tyrosine; L-Proline; Prephenate; 3-(4-Hydroxyphenyl)pyruvate; Coumermycin A1; Novobiocin; Clorobiocin; 3-Dimethylallyl-4-hydroxyphenylpyruvate; 3-Dimethylallyl-4-hydroxymandelic acid; 3-Dimethylallyl-4-hydroxybenzoate; 3-Dimethylallyl-4-hydroxybenzaldehyde; 3-Dimethylallyl-beta-hydroxy-L-tyrosyl-[pcp]; L-Tyrosyl-[pcp]; beta-Hydroxy-L-tyrosyl-[pcp]; beta-Keto-L-tyrosyl-[pcp]; 2-Hydroxy-beta-keto-L-tyrosyl-[pcp]; 3-Amino-4,7-dihydroxycoumarin; 3-Amino-4,7-dihydroxy-8-chlorocoumarin; L-Prolyl-[pcp]; Chlorobiocic acid; Novclobiocin 105; Novclobiocin 104; Novobiocic acid; Demethyldecarbamoylnovobiocin; Decarbamoylnovobiocin; 3-Methylpyrrole-2,4-dicarboxylic acid; Coumermic acid; Coumermycin D; dTDP-5-dimethyl-L-lyxose; Pyrrole-2-carbonyl-[pcp]; 8-Demethylnovobiocic acid; 5-[[(4,7-Dihydroxy-2-oxo-2H-1-benzopyran-3-yl)amino]carbonyl]-4-methyl-1H-pyrrole-3-carboxylate

Drugs:
- Coumermycin (USAN)

Related pathways:
- Arginine and proline metabolism; Phenylalanine, tyrosine and tryptophan biosynthesis
